Pathway: Valine, leucine and isoleucine biosynthesis - Escherichia coli O157:H7 EC4115 (EHEC)
KEGG pathway ecf00290
Organism: Escherichia coli O157:H7 EC4115 (EHEC) (Prokaryotes > Bacteria > Enterobacteria > Escherichia)
Genes are placed on KEGG's reference pathway by orthology. The organism may not use every step.
Class: Metabolism > Amino acid metabolism

Valine/isoleucine biosynthesis, pyruvate => valine / 2-oxobutanoate => isoleucine (module M00019, complete in this genome):
1. Pyruvate => (S)-2-Acetolactate. (S)-2-Acetolactate + CO2 <=> 2 Pyruvate (R00226, EC 2.2.1.6). Catalysed by acetolactate synthase I/II/III large subunit: ilvG (ECH74115_5202), ilvI (ECH74115_0086), ilvB (ECH74115_5104); acetolactate synthase I/III small subunit: ilvH (ECH74115_0087), ilvN (ECH74115_5103); acetolactate synthase II small subunit: ilvM (ECH74115_5203).
2. (S)-2-Acetolactate <=> 3-Hydroxy-3-methyl-2-oxobutanoic acid (R05071, EC 1.1.1.86). Catalysed by ketol-acid reductoisomerase: ilvC (ECH74115_5208).
3. 3-Hydroxy-3-methyl-2-oxobutanoic acid <=> (R)-2,3-Dihydroxy-3-methylbutanoate. (R)-2,3-Dihydroxy-3-methylbutanoate + NADP+ <=> 3-Hydroxy-3-methyl-2-oxobutanoic acid + NADPH + H+ (R04440, EC 1.1.1.86). Catalysed by ketol-acid reductoisomerase: ilvC.
  Alternative to steps 2-3: (S)-2-Acetolactate => (R)-2,3-Dihydroxy-3-methylbutanoate. (R)-2,3-Dihydroxy-3-methylbutanoate + NADP+ <=> (S)-2-Acetolactate + NADPH + H+ (R04439, EC 1.1.1.86). Catalysed by ketol-acid reductoisomerase: ilvC.
4. (R)-2,3-Dihydroxy-3-methylbutanoate => 3-Methyl-2-oxobutanoic acid. (R)-2,3-Dihydroxy-3-methylbutanoate <=> 3-Methyl-2-oxobutanoic acid + H2O (R04441, EC 4.2.1.9). Catalysed by dihydroxy-acid dehydratase: ilvD (ECH74115_5205).
5. 3-Methyl-2-oxobutanoic acid => L-Valine. L-Valine + 2-Oxoglutarate <=> 3-Methyl-2-oxobutanoic acid + L-Glutamate (R01214, EC 2.6.1.42). Catalysed by branched-chain amino acid aminotransferase: ilvE (ECH74115_5204).
6. New starting compound: 2-Oxobutanoate => (S)-2-Aceto-2-hydroxybutanoate. Pyruvate + 2-Oxobutanoate <=> (S)-2-Aceto-2-hydroxybutanoate + CO2 (R08648, EC 2.2.1.6). Catalysed by acetolactate synthase I/II/III large subunit: ilvG, ilvI, ilvB; acetolactate synthase I/III small subunit: ilvH, ilvN; acetolactate synthase II small subunit: ilvM.
7. (S)-2-Aceto-2-hydroxybutanoate <=> (R)-3-Hydroxy-3-methyl-2-oxopentanoate (R05069, EC 1.1.1.86). Catalysed by ketol-acid reductoisomerase: ilvC.
8. (R)-3-Hydroxy-3-methyl-2-oxopentanoate <=> (R)-2,3-Dihydroxy-3-methylpentanoate. (R)-2,3-Dihydroxy-3-methylpentanoate + NADP+ <=> (R)-3-Hydroxy-3-methyl-2-oxopentanoate + NADPH + H+ (R05068, EC 1.1.1.86). Catalysed by ketol-acid reductoisomerase: ilvC.
9. (R)-2,3-Dihydroxy-3-methylpentanoate => (S)-3-Methyl-2-oxopentanoic acid. (R)-2,3-Dihydroxy-3-methylpentanoate <=> (S)-3-Methyl-2-oxopentanoic acid + H2O (R05070, EC 4.2.1.9). Catalysed by dihydroxy-acid dehydratase: ilvD.
10. (S)-3-Methyl-2-oxopentanoic acid => L-Isoleucine. L-Isoleucine + 2-Oxoglutarate <=> (S)-3-Methyl-2-oxopentanoic acid + L-Glutamate (R02199, EC 2.6.1.42). Catalysed by branched-chain amino acid aminotransferase: ilvE.

Leucine biosynthesis, 2-oxoisovalerate => 2-oxoisocaproate (module M00432, complete in this genome):
1. 3-Methyl-2-oxobutanoic acid + Acetyl-CoA => alpha-Isopropylmalate. alpha-Isopropylmalate + CoA <=> Acetyl-CoA + 3-Methyl-2-oxobutanoic acid + H2O (R01213, EC 2.3.3.13). Catalysed by 2-isopropylmalate synthase: leuA (ECH74115_0081).
2. alpha-Isopropylmalate <=> (2R,3S)-3-Isopropylmalate. alpha-Isopropylmalate <=> 2-Isopropylmaleate + H2O (R03968, EC 4.2.1.33). Catalysed by 3-isopropylmalate/(R)-2-methylmalate dehydratase large subunit: leuC (ECH74115_0079); 3-isopropylmalate/(R)-2-methylmalate dehydratase small subunit: leuD (ECH74115_0078). Then: (2R,3S)-3-Isopropylmalate <=> 2-Isopropylmaleate + H2O (R04001, EC 4.2.1.33). Catalysed by 3-isopropylmalate/(R)-2-methylmalate dehydratase large subunit: leuC; 3-isopropylmalate/(R)-2-methylmalate dehydratase small subunit: leuD.
3. (2R,3S)-3-Isopropylmalate => 4-Methyl-2-oxopentanoate. (2R,3S)-3-Isopropylmalate + NAD+ <=> (2S)-2-Isopropyl-3-oxosuccinate + NADH + H+ (R04426, EC 1.1.1.85). Catalysed by 3-isopropylmalate dehydrogenase: leuB (ECH74115_0080). Then: 4-Methyl-2-oxopentanoate + CO2 <=> (2S)-2-Isopropyl-3-oxosuccinate (R01652). Non-enzymatic.

Isoleucine biosynthesis, pyruvate => 2-oxobutanoate (module M00535, partly present):
1. Pyruvate => (R)-2-Methylmalate. Reaction R07399. No gene is listed for this step.
2. (R)-2-Methylmalate => 2-Methylmaleate. (R)-2-Methylmalate <=> 2-Methylmaleate + H2O (R03896, EC 4.2.1.35). Catalysed by 3-isopropylmalate/(R)-2-methylmalate dehydratase large subunit: leuC; 3-isopropylmalate/(R)-2-methylmalate dehydratase small subunit: leuD.
3. 2-Methylmaleate => D-erythro-3-Methylmalate. 2-Methylmaleate + H2O <=> D-erythro-3-Methylmalate (R03898, EC 4.2.1.35). Catalysed by 3-isopropylmalate/(R)-2-methylmalate dehydratase large subunit: leuC; 3-isopropylmalate/(R)-2-methylmalate dehydratase small subunit: leuD.
4. D-erythro-3-Methylmalate => 2-Oxobutanoate. 2-Oxobutanoate + CO2 + NADH + H+ <=> D-erythro-3-Methylmalate + NAD+ (R00994, EC 1.1.1.85). Catalysed by 3-isopropylmalate dehydrogenase: leuB.

Further reactions:
  L-Threonine => 2-Oxobutanoate. L-Threonine <=> 2-Oxobutanoate + Ammonia (R00996, EC 4.3.1.19). Catalysed by threonine dehydratase: ilvA (ECH74115_5206), tdcB (ECH74115_4430).
  3-Methyl-2-oxobutanoic acid <=> L-Valine. L-Valine + Pyruvate <=> 3-Methyl-2-oxobutanoic acid + L-Alanine (R01215, EC 2.6.1.66). Catalysed by valine--pyruvate aminotransferase: avtA (ECH74115_4948); alanine-synthesizing transaminase: ECH74115_3429.
  L-Leucine <=> 4-Methyl-2-oxopentanoate. L-Leucine + 2-Oxoglutarate <=> 4-Methyl-2-oxopentanoate + L-Glutamate (R01090, EC 2.6.1.42). Catalysed by branched-chain amino acid aminotransferase: ilvE.

Modules complete in this genome:
  Valine/isoleucine biosynthesis, pyruvate => valine / 2-oxobutanoate => isoleucine (M00019)
  Isoleucine biosynthesis, threonine => 2-oxobutanoate => isoleucine (M00570)
  Leucine biosynthesis, 2-oxoisovalerate => 2-oxoisocaproate (M00432)
